One subsystem of AGORA2 Enterococcus faecalis B3119, a genome-scale metabolic model of Enterococcus faecalis B3119, version 2.01: 22 reactions and 17 genes.

1. 4-amino-4-deoxychorismate synthase, EC 2.6.1.85
   chorismate + L-glutamine → 4-amino-4-deoxychorismate + L-glutamate  (cytosol)
   MetaNetX MNXR30623

2. 4-aminobenzoate synthase, EC 4.1.3.38
   4-amino-4-deoxychorismate → 4-Aminobenzoate + H+ + Pyruvate  (cytosol)
   MetaNetX MNXR467

3. dihydropteroate synthase, EC 2.5.1.15
   2-Amino-4-hydroxy-6-hydroxymethyl-7,8-dihydropteridine + 4-Aminobenzoate → Dihydropteroate + H2O  (cytosol)
   Genes: SOW_RS18870
   MetaNetX MNXR1587

4. dihydrofolate synthase, EC 6.3.2.12
   ATP + Dihydropteroate + L-glutamate → ADP + 7,8-Dihydrofolate + H+ + phosphate  (cytosol)
   Genes: 1157395.3.2779_11_19.peg
   MetaNetX MNXR32670

5. dihydrofolate reductase, EC 1.5.1.3
   7,8-Dihydrofolate + NADP+ ⇌ Folate + NADPH  (cytosol)
   Genes: SOW_RS19165 or SOW_RS10980
   MetaNetX MNXR2269

6. Dihydrofolate Reductase, EC 1.5.1.3
   7,8-Dihydrofolate + H+ + NADPH ⇌ NADP+ + 5,6,7,8-Tetrahydrofolate  (cytosol)
   Genes: 1157395.3.1599_12.peg or 1157395.3.290_12.peg or 1157395.3.3197_12.peg
   Rhea 15012; KEGG R00939; MetaNetX MNXR97401

7. TetrahydrofolateL-glutamate gamma-ligase (ADP-forming), EC 6.3.2.17
   ATP + L-glutamate + 5,6,7,8-Tetrahydrofolate → ADP + H+ + phosphate + Tetrahydrofolyl-[Glu](2)  (cytosol)
   Genes: 1157395.3.2779_11_19.peg
   MetaNetX MNXR82872

8. Formate-Tetrahydrofolate Ligase, EC 6.3.2.17
   ATP + Formate + 5,6,7,8-Tetrahydrofolate → 10-Formyltetrahydrofolate + ADP + phosphate  (cytosol)
   Genes: SOW_RS11680
   MetaNetX MNXR2319

9. Folylpolyglutamate Synthetase (10Fthf), EC 6.3.2.17
   10-Formyltetrahydrofolate + ATP + 4 L-glutamate → 10-formyltetrahydrofolate-[Glu](5) + ADP + 3 H2O + H+ + phosphate  (cytosol)
   Genes: SOW_RS16990 and SOW_RS16990
   MetaNetX MNXR81305

10. Methenyltetrahydrofolate Cyclohydrolase, EC 3.5.4.9
   H2O + 5,10-Methenyltetrahydrofolate ⇌ 10-Formyltetrahydrofolate + H+  (cytosol)
   Genes: SOW_RS11680 or (SOW_RS07985 and SOW_RS07985)
   Rhea 23703; KEGG R01655; MetaNetX MNXR101748

11. dihydropteroate synthase, EC 2.5.1.15
   2-Amino-4-hydroxy-6-hydroxymethyl-7,8-dihydropteridine diphosphate + 4-Aminobenzoate → Dihydropteroate + Diphosphate  (cytosol)
   Genes: 1157395.3.3153.peg
   MetaNetX MNXR69004

12. alkaline phosphatase (Dihydroneopterin), EC 3.1.3.1
   7,8-dihydroneopterin 3-triphosphate(4-) + 3 H2O → Dihydroneopterin + 2 H+ + 3 phosphate  (cytosol)
   Genes: SOW_RS17530
   MetaNetX MNXR603

13. dihydroneopterin aldolase, EC 4.1.2.25
   Dihydroneopterin → 2-Amino-4-hydroxy-6-hydroxymethyl-7,8-dihydropteridine + glycolaldehyde  (cytosol)
   Genes: 1157395.3.3157_7.peg
   MetaNetX MNXR1567

14. 2-amino-4-hydroxy-6-hydroxymethyldihydropteridine diphosphokinase, EC 2.7.6.3
   2-Amino-4-hydroxy-6-hydroxymethyl-7,8-dihydropteridine + ATP → 2-Amino-4-hydroxy-6-hydroxymethyl-7,8-dihydropteridine diphosphate + AMP + H+  (cytosol)
   Genes: 1157395.3.3156.peg
   MetaNetX MNXR55638

15. Meso-diaminopimelate D-dehydrogenase, EC 1.4.1.16
   meso-2,6-Diaminoheptanedioate + H2O + NADP+ ⇌ H+ + L-2-Amino-6-oxopimelate + NADPH + Ammonium  (cytosol)
   Genes: 1157395.3.1531.peg
   MetaNetX MNXR93769

16. 5-Formethyltetrahydrofolate Cyclo-Ligase, EC 6.3.3.2
   5-formyltetrahydrofolate(2-) + ATP → ADP + 5,10-Methenyltetrahydrofolate + phosphate  (cytosol)
   Genes: SOW_RS16300
   Rhea 10491; KEGG R02301; MetaNetX MNXR99668

17. Methylenetetrahydrofolate Dehydrogenase (NADP), EC 1.5.1.5
   5,10-Methylenetetrahydrofolate + NADP+ ⇌ 5,10-Methenyltetrahydrofolate + NADPH  (cytosol)
   Genes: SOW_RS07985 and SOW_RS07985
   Rhea 22815; KEGG R01220; MetaNetX MNXR101749

18. methylenetetrahydrofolate reductase NADPH2, EC 1.5.1.20
   5-Methyltetrahydrofolate + NADP+ ⇌ 2 H+ + 5,10-Methylenetetrahydrofolate + NADPH  (cytosol)
   MetaNetX MNXR3645

19. GTP 7, 8-8, 9-Dihydrolase, EC 3.5.4.16
   GTP + H2O → Formamidopyrimidine nucleoside triphosphate  (cytosol)
   Genes: SOW_RS18880
   MetaNetX MNXR2834

20. Formamidopyrimidine Nucleoside Triphosphate 7, 8-8, 9-Dihydrolase, EC 3.5.4.16
   Formamidopyrimidine nucleoside triphosphate + H2O → 2,5-Diaminopyrimidine nucleoside triphosphate + Formate + H+  (cytosol)
   Genes: SOW_RS18880
   MetaNetX MNXR85297

21. GTP 7, 8-8, 9-Dihydrolase, EC 3.5.4.16
   2,5-Diaminopyrimidine nucleoside triphosphate → 2,5-Diamino-6-(5-triphosphoryl-3,4-trihydroxy-2-oxopentyl)- amino-4-oxopyrimidine  (cytosol)
   Genes: SOW_RS18880
   MetaNetX MNXR74388

22. 2-Amino-4-Hydroxy-6- (Erythro-1, 2, 3-Trihydroxypropyl) Dihydropteridine Triphosphate 7, 8-8, 9-Dihydrolase, EC 3.5.4.16
   7,8-dihydroneopterin 3-triphosphate(4-) + H2O → 2,5-Diamino-6-(5-triphosphoryl-3,4-trihydroxy-2-oxopentyl)- amino-4-oxopyrimidine  (cytosol)
   Genes: SOW_RS18880
   MetaNetX MNXR74304

Genes: SOW_RS17530, 1157395.3.1531.peg, SOW_RS19165, SOW_RS10980, 1157395.3.1599_12.peg, 1157395.3.290_12.peg, 1157395.3.3197_12.peg, 1157395.3.2779_11_19.peg, 1157395.3.3157_7.peg, SOW_RS18870, 1157395.3.3153.peg, SOW_RS16990, SOW_RS16300, SOW_RS11680, 1157395.3.3156.peg, SOW_RS07985, SOW_RS18880

Subsystem: Folate metabolism